# Metabolic pathways - Streptomyces fagopyri (part 3 of 7)
KEGG pathway sfy01100
Organism: Streptomyces fagopyri (Prokaryotes > Bacteria > Actinomycetota > Streptomyces)
Projected from a reference pathway through KEGG orthologs, so not all of it need apply to this organism.
Only part of this genome's gene assignments is listed here.

## Pyruvate oxidation, pyruvate => acetyl-CoA (module M00307, complete in this genome)
  Alternative to steps 1-3: Pyruvate <=> Acetyl-CoA. Pyruvate + CoA + NAD+ <=> Acetyl-CoA + CO2 + NADH + H+ (R00209, EC 1.2.1.104). Catalysed by pyruvate dehydrogenase E1 component: aceE; dihydrolipoyl dehydrogenase: lpdA; pyruvate dehydrogenase E2 component (dihydrolipoyllysine-residue acetyltransferase): sucB. Alternatively: 2 Reduced ferredoxin + Acetyl-CoA + CO2 + 2 H+ <=> 2 Oxidized ferredoxin + Pyruvate + CoA (R01196, EC 1.2.7.11). Catalysed by 2-oxoglutarate/2-oxoacid ferredoxin oxidoreductase subunit alpha: GFH48_17775; 2-oxoglutarate/2-oxoacid ferredoxin oxidoreductase subunit beta: GFH48_17780.
4) Enzyme N6-(dihydrolipoyl)lysine <=> Enzyme N6-(lipoyl)lysine. Reaction R07618 (lpdA), as in step 6 of module M00009.

## Proline metabolism (module M00972, complete in this genome)
1) L-Ornithine <=> L-Glutamate 5-semialdehyde. L-Ornithine + 2-Oxoglutarate <=> L-Glutamate 5-semialdehyde + L-Glutamate (R00667, EC 2.6.1.13). Catalysed by ornithine--oxo-acid transaminase: GFH48_08070, rocD (GFH48_34330).
2) L-Glutamate 5-semialdehyde <=> (S)-1-Pyrroline-5-carboxylate. L-Glutamate 5-semialdehyde <=> (S)-1-Pyrroline-5-carboxylate + H2O (R03314). Non-enzymatic.
3) (S)-1-Pyrroline-5-carboxylate <=> L-Proline. L-Proline + NAD+ <=> (S)-1-Pyrroline-5-carboxylate + NADH + H+ (R01248, EC 1.5.1.2). Catalysed by pyrroline-5-carboxylate reductase: proC (GFH48_18425). Alternatively: L-Proline + NADP+ <=> (S)-1-Pyrroline-5-carboxylate + NADPH + H+ (R01251, EC 1.5.1.2). Catalysed by pyrroline-5-carboxylate reductase: proC.
4) L-Proline <=> (S)-1-Pyrroline-5-carboxylate. Reaction R01253.

## GDP-Man biosynthesis, Fru-6P => GDP-Man (module M01000, complete in this genome)
1) D-Fructose 6-phosphate <=> D-Mannose 6-phosphate. D-Mannose 6-phosphate <=> D-Fructose 6-phosphate (R00772, EC 5.3.1.8). Catalysed by mannose-6-phosphate isomerase: manA (GFH48_24455).
2) D-Mannose 6-phosphate <=> D-Mannose 1-phosphate (R01818, EC 5.4.2.8). Catalysed by phosphomannomutase: GFH48_16305, GFH48_24435; mannose-1-phosphate guanylyltransferase / phosphomannomutase: GFH48_33690.
3) D-Mannose 1-phosphate <=> GDP-mannose. GTP + D-Mannose 1-phosphate <=> Diphosphate + GDP-mannose (R00885, EC 2.7.7.13). Catalysed by mannose-1-phosphate guanylyltransferase: GFH48_24375; mannose-1-phosphate guanylyltransferase / phosphomannomutase: GFH48_33690.

## Phosphate acetyltransferase-acetate kinase pathway, acetyl-CoA => acetate (module M00579, complete in this genome)
1) Acetyl-CoA <=> Acetyl phosphate. Acetyl-CoA + Orthophosphate <=> CoA + Acetyl phosphate (R00230, EC 2.3.1.8). Catalysed by phosphate acetyltransferase: GFH48_13855.
2) Acetyl phosphate <=> Acetate. ATP + Acetate <=> ADP + Acetyl phosphate (R00315, EC 2.7.2.1). Catalysed by acetate kinase: GFH48_13860.

## Reductive citrate cycle (Arnon-Buchanan cycle) (module M00173, partly present)
1) Acetyl-CoA <=> Pyruvate. Reaction R01196 (GFH48_17775, GFH48_17780), as in the alternative to steps 1-3 of module M00307.
2) Pyruvate <=> Phosphoenolpyruvate. ATP + Pyruvate + Orthophosphate <=> AMP + Phosphoenolpyruvate + Diphosphate (R00206, EC 2.7.9.1). Catalysed by pyruvate, orthophosphate dikinase: GFH48_27370.
3) Phosphoenolpyruvate <=> Oxaloacetate. Orthophosphate + Oxaloacetate <=> H2O + Phosphoenolpyruvate + CO2 (R00345, EC 4.1.1.31). Catalysed by phosphoenolpyruvate carboxylase: GFH48_23815.
  Alternative to steps 2-3: Pyruvate <=> Oxaloacetate. ATP + Pyruvate + HCO3- <=> ADP + Orthophosphate + Oxaloacetate (R00344, EC 6.4.1.1). Catalysed by pyruvate carboxylase: GFH48_35510.
4) Oxaloacetate <=> (S)-Malate. Reaction R00342 (GFH48_16865), as in step 10 of module M00009.
5) (S)-Malate <=> Fumarate. Reaction R01082 (GFH48_15690, fumC, GFH48_15705), as in step 9 of module M00009.
6) Fumarate <=> Succinate. Reaction R02164 (sdhA, GFH48_15570, GFH48_16660, GFH48_35775, GFH48_07390, GFH48_15575, sdhB, GFH48_07400, sdhC, GFH48_16655), as in step 8 of module M00009.
7) Succinate <=> Succinyl-CoA. Reaction R00405 (sucD, sucC), as in step 7 of module M00009.
8) Succinyl-CoA <=> 2-Oxoglutarate. Reaction R01197 (GFH48_17775, GFH48_17780), as in the alternative to steps 4-5 of module M00009.
9) 2-Oxoglutarate <=> Isocitrate. Reaction R00267 (GFH48_07740), as in step 3 of module M00009.
10) Isocitrate <=> cis-Aconitate. Reaction R01900 (acnA), as in step 2 of module M00009.
11) cis-Aconitate <=> Citrate. Reaction R01325 (acnA), as in step 2 of module M00009.
12) Citrate <=> (3S)-Citryl-CoA. Reaction R01322.
13) (3S)-Citryl-CoA <=> Oxaloacetate + Acetyl-CoA. Reaction R00354.

## Tetrahydrofolate biosynthesis, GTP => THF (module M00126, partly present)
1) GTP <=> Formamidopyrimidine nucleoside triphosphate. GTP + H2O <=> Formamidopyrimidine nucleoside triphosphate (R00428, EC 3.5.4.16). Catalysed by GTP cyclohydrolase IA: folE (GFH48_18710).
2) Formamidopyrimidine nucleoside triphosphate <=> 2,5-Diaminopyrimidine nucleoside triphosphate. Formamidopyrimidine nucleoside triphosphate + H2O <=> 2,5-Diaminopyrimidine nucleoside triphosphate + Formate (R05046, EC 3.5.4.16). Catalysed by GTP cyclohydrolase IA: folE.
3) 2,5-Diaminopyrimidine nucleoside triphosphate <=> 2,5-Diamino-6-(5'-triphosphoryl-3',4'-trihydroxy-2'-oxopentyl)-amino-4-oxopyrimidine (R05048, EC 3.5.4.16). Catalysed by GTP cyclohydrolase IA: folE.
4) 2,5-Diamino-6-(5'-triphosphoryl-3',4'-trihydroxy-2'-oxopentyl)-amino-4-oxopyrimidine <=> 7,8-Dihydroneopterin 3'-triphosphate. 7,8-Dihydroneopterin 3'-triphosphate + H2O <=> 2,5-Diamino-6-(5'-triphosphoryl-3',4'-trihydroxy-2'-oxopentyl)-amino-4-oxopyrimidine (R04639, EC 3.5.4.16). Catalysed by GTP cyclohydrolase IA: folE.
5) 7,8-Dihydroneopterin 3'-triphosphate <=> Dihydroneopterin phosphate. Reaction R04638.
6) Dihydroneopterin phosphate <=> 7,8-Dihydroneopterin. Reaction R04621.
  Alternative to steps 5-6: 7,8-Dihydroneopterin 3'-triphosphate <=> 7,8-Dihydroneopterin. 7,8-Dihydroneopterin 3'-triphosphate + 3 H2O <=> 7,8-Dihydroneopterin + 3 Orthophosphate (R04620, EC 3.1.3.1). Catalysed by alkaline phosphatase: GFH48_16140; alkaline phosphatase D: GFH48_26810, GFH48_29615, GFH48_34105.
7) 7,8-Dihydroneopterin <=> 6-(Hydroxymethyl)-7,8-dihydropterin. 7,8-Dihydroneopterin <=> Glycolaldehyde + 6-(Hydroxymethyl)-7,8-dihydropterin (R03504, EC 4.1.2.25). Catalysed by 7,8-dihydroneopterin aldolase/epimerase/oxygenase: folB (GFH48_18695).
8) 6-(Hydroxymethyl)-7,8-dihydropterin <=> 6-Hydroxymethyl-7,8-dihydropterin diphosphate. ATP + 6-(Hydroxymethyl)-7,8-dihydropterin <=> AMP + 6-Hydroxymethyl-7,8-dihydropterin diphosphate (R03503, EC 2.7.6.3). Catalysed by 2-amino-4-hydroxy-6-hydroxymethyldihydropteridine diphosphokinase: folK (GFH48_18700).
9) From the product of step 7: 6-(Hydroxymethyl)-7,8-dihydropterin <=> Dihydropteroate. 6-(Hydroxymethyl)-7,8-dihydropterin + 4-Aminobenzoate <=> Dihydropteroate + H2O (R03066, EC 2.5.1.15). Catalysed by dihydropteroate synthase: folP (GFH48_15390), folP (GFH48_18685).
10) From the product of step 8: 6-Hydroxymethyl-7,8-dihydropterin diphosphate <=> Dihydropteroate. 6-Hydroxymethyl-7,8-dihydropterin diphosphate + 4-Aminobenzoate <=> Diphosphate + Dihydropteroate (R03067, EC 2.5.1.15). Catalysed by dihydropteroate synthase: folP.
11) Dihydropteroate <=> Dihydrofolate. ATP + Dihydropteroate + L-Glutamate <=> ADP + Orthophosphate + Dihydrofolate (R02237, EC 6.3.2.12, 6.3.2.17). Catalysed by dihydrofolate synthase / folylpolyglutamate synthase: GFH48_26610.
12) Dihydrofolate <=> Tetrahydrofolate. Reaction R00936 or R00939.

## Methionine biosynthesis, aspartate => homoserine => methionine (module M00017, partly present)
1) L-Aspartate <=> 4-Phospho-L-aspartate. Reaction R00480 (GFH48_19385), as in step 1 of module M00018.
2) 4-Phospho-L-aspartate <=> L-Aspartate 4-semialdehyde. Reaction R02291 (GFH48_19380, GFH48_26420), as in step 2 of module M00018.
3) L-Aspartate 4-semialdehyde <=> L-Homoserine. Reaction R01773 (GFH48_14175), as in step 3 of module M00018. Alternatively: Reaction R01775 (GFH48_14175), as in step 3 of module M00018.
4) L-Homoserine <=> O-Succinyl-L-homoserine. Reaction R01777.
5) O-Succinyl-L-homoserine <=> L-Cystathionine. O-Succinyl-L-homoserine + L-Cysteine <=> L-Cystathionine + Succinate (R03260, EC 2.5.1.48). Catalysed by cystathionine gamma-synthase: GFH48_16100.
6) From the product of step 3: L-Homoserine <=> O-Phospho-L-homoserine. Reaction R01771 (GFH48_14165), as in step 4 of module M00018.
7) O-Phospho-L-homoserine <=> L-Cystathionine. Reaction R13363.
8) L-Cystathionine <=> L-Homocysteine. Reaction R01286.
9) L-Homocysteine <=> L-Methionine. 5-Methyltetrahydrofolate + L-Homocysteine <=> Tetrahydrofolate + L-Methionine (R00946, EC 2.1.1.13). Catalysed by 5-methyltetrahydrofolate--homocysteine methyltransferase: metH (GFH48_32080). Alternatively: 5-Methyltetrahydropteroyltri-L-glutamate + L-Homocysteine <=> Tetrahydropteroyltri-L-glutamate + L-Methionine (R04405, EC 2.1.1.14). Catalysed by 5-methyltetrahydropteroyltriglutamate--homocysteine methyltransferase: metE (GFH48_38070).

## Cobalamin biosynthesis, aerobic, uroporphyrinogen III => precorrin 2 => cobyrinate a,c-diamide (module M00925, partly present)
1) Uroporphyrinogen III <=> Precorrin 2. 2 S-Adenosyl-L-methionine + Uroporphyrinogen III <=> 2 S-Adenosyl-L-homocysteine + Precorrin 2 (R03194, EC 2.1.1.107). Catalysed by uroporphyrin-III C-methyltransferase / precorrin-2 dehydrogenase / sirohydrochlorin ferrochelatase: cobA (GFH48_32745).
2) Precorrin 2 <=> Precorrin 3A. S-Adenosyl-L-methionine + Precorrin 2 <=> S-Adenosyl-L-homocysteine + Precorrin 3A + H+ (R03948, EC 2.1.1.130). Catalysed by precorrin-2/cobalt-factor-2 C20-methyltransferase: cobI (GFH48_30865).
3) Precorrin 3A <=> Precorrin 3B. Reaction R05217.
4) Precorrin 3B <=> Precorrin 4. S-Adenosyl-L-methionine + Precorrin 3B <=> S-Adenosyl-L-homocysteine + Precorrin 4 (R05180, EC 2.1.1.131). Catalysed by cobalt-precorrin 5A hydrolase / cobalt-factor III methyltransferase / precorrin-3B C17-methyltransferase: cobJ (GFH48_30845).
5) Precorrin 4 <=> Precorrin 5. S-Adenosyl-L-methionine + Precorrin 4 <=> S-Adenosyl-L-homocysteine + Precorrin 5 (R05181, EC 2.1.1.133). Catalysed by precorrin-4/cobalt-precorrin-4 C11-methyltransferase: cobM (GFH48_30855).
6) Precorrin 5 <=> Precorrin 6X. Precorrin 6X + Acetate + S-Adenosyl-L-homocysteine <=> Precorrin 5 + S-Adenosyl-L-methionine + H2O (R05219, EC 2.1.1.152). Catalysed by precorrin-6A synthase: cobF (GFH48_07865).
7) Precorrin 6X <=> Precorrin 6Y. Reaction R05150.
8) Precorrin 6Y <=> Precorrin 8X. 2 S-Adenosyl-L-methionine + Precorrin 6Y <=> 2 S-Adenosyl-L-homocysteine + Precorrin 8X + CO2 (R05149, EC 2.1.1.132). Catalysed by precorrin-6B C5,15-methyltransferase / cobalt-precorrin-6B C5,C15-methyltransferase: cbiE (GFH48_30850), cbiE (GFH48_32735).
9) Precorrin 8X <=> Hydrogenobyrinate. Reaction R05177.
10) Hydrogenobyrinate <=> Hydrogenobyrinate a,c diamide. Hydrogenobyrinate + 2 L-Glutamine + 2 ATP + 2 H2O <=> Hydrogenobyrinate a,c diamide + 2 Orthophosphate + 2 L-Glutamate + 2 ADP (R05224, EC 6.3.5.9). Catalysed by cobyrinic acid a,c-diamide synthase: GFH48_30870.
11) Hydrogenobyrinate a,c diamide <=> Cob(II)yrinate a,c diamide. Hydrogenobyrinate a,c diamide + Cobalt ion + ATP + H2O <=> Cob(II)yrinate a,c diamide + Orthophosphate + ADP + H+ (R05227, EC 6.6.1.2). Catalysed by cobaltochelatase CobN: cobN (GFH48_30885).

## Phenylacetate degradation, phenylaxetate => acetyl-CoA/succinyl-CoA (module M00878, partly present)
1) Phenylacetic acid <=> Phenylacetyl-CoA. ATP + Phenylacetic acid + CoA <=> AMP + Diphosphate + Phenylacetyl-CoA (R02539, EC 6.2.1.30). Catalysed by phenylacetate-CoA ligase: paaF (GFH48_37060).
2) Phenylacetyl-CoA <=> 2-(1,2-Epoxy-1,2-dihydrophenyl)acetyl-CoA. Phenylacetyl-CoA + Oxygen + NADPH + H+ <=> 2-(1,2-Epoxy-1,2-dihydrophenyl)acetyl-CoA + H2O + NADP+ (R09838, EC 1.14.13.149). Catalysed by ring-1,2-phenylacetyl-CoA epoxidase subunit PaaA: paaA (GFH48_20270); ring-1,2-phenylacetyl-CoA epoxidase subunit PaaC: paaC (GFH48_20280); ring-1,2-phenylacetyl-CoA epoxidase subunit PaaD: paaJ (GFH48_20285).
3) 2-(1,2-Epoxy-1,2-dihydrophenyl)acetyl-CoA <=> 2-Oxepin-2(3H)-ylideneacetyl-CoA (R09837, EC 5.3.3.18). Catalysed by 2-(1,2-epoxy-1,2-dihydrophenyl)acetyl-CoA isomerase: GFH48_15375.
4) 2-Oxepin-2(3H)-ylideneacetyl-CoA <=> 3-Oxo-5,6-dehydrosuberyl-CoA semialdehyde. Reaction R09836.
5) 3-Oxo-5,6-dehydrosuberyl-CoA semialdehyde <=> 3-Oxo-5,6-dehydrosuberyl-CoA. Reaction R09820.
6) 3-Oxo-5,6-dehydrosuberyl-CoA <=> 5-Carboxy-2-pentenoyl-CoA. 3-Oxo-5,6-dehydrosuberyl-CoA + CoA <=> 5-Carboxy-2-pentenoyl-CoA + Acetyl-CoA (R09839, EC 2.3.1.223). Catalysed by 2-(1,2-epoxy-1,2-dihydrophenyl)acetyl-CoA isomerase: GFH48_15375.
7) 5-Carboxy-2-pentenoyl-CoA <=> (3S)-3-Hydroxyadipyl-CoA. 5-Carboxy-2-pentenoyl-CoA + H2O <=> (3S)-3-Hydroxyadipyl-CoA (R06942, EC 4.2.1.17). Catalysed by enoyl-CoA hydratase: GFH48_13675; 3-hydroxyacyl-CoA dehydrogenase / enoyl-CoA hydratase / 3-hydroxybutyryl-CoA epimerase: GFH48_08250.
8) (3S)-3-Hydroxyadipyl-CoA <=> 3-Oxoadipyl-CoA. (3S)-3-Hydroxyadipyl-CoA + NAD+ <=> 3-Oxoadipyl-CoA + NADH + H+ (R06941, EC 1.1.1.157, 1.1.1.35). Catalysed by 3-hydroxybutyryl-CoA dehydrogenase: GFH48_20245; 3-hydroxyacyl-CoA dehydrogenase / enoyl-CoA hydratase / 3-hydroxybutyryl-CoA epimerase: GFH48_08250.
9) 3-Oxoadipyl-CoA <=> Succinyl-CoA. Succinyl-CoA + Acetyl-CoA <=> CoA + 3-Oxoadipyl-CoA (R00829, EC 2.3.1.16). Catalysed by acetyl-CoA acyltransferase: GFH48_28325.

## Siroheme biosynthesis, glutamyl-tRNA => siroheme (module M00846, partly present)
1) L-Glutamyl-tRNA(Glu) <=> (S)-4-Amino-5-oxopentanoate. Reaction R04109.
2) (S)-4-Amino-5-oxopentanoate <=> 5-Aminolevulinate. Reaction R02272 (hemL, GFH48_34895), as in step 3 of module M00121.
3) 5-Aminolevulinate <=> Porphobilinogen. Reaction R00036 (hemB), as in step 4 of module M00121.
4) Porphobilinogen <=> Hydroxymethylbilane. Reaction R00084 (hemC), as in step 5 of module M00121.
5) Hydroxymethylbilane <=> Uroporphyrinogen III. Reaction R03165.
6) Uroporphyrinogen III <=> Precorrin 2. Reaction R03194 (cobA), as in step 1 of module M00925.
7) Precorrin 2 <=> Sirohydrochlorin. Precorrin 2 + NAD+ <=> Sirohydrochlorin + NADH + H+ (R03947, EC 1.3.1.76). Catalysed by uroporphyrin-III C-methyltransferase / precorrin-2 dehydrogenase / sirohydrochlorin ferrochelatase: cobA.
8) Sirohydrochlorin <=> Siroheme. Siroheme + 2 H+ <=> Fe2+ + Sirohydrochlorin (R02864, EC 4.99.1.4). Catalysed by uroporphyrin-III C-methyltransferase / precorrin-2 dehydrogenase / sirohydrochlorin ferrochelatase: cobA.

## Heme biosynthesis, bacteria, glutamyl-tRNA => coproporphyrin III => heme (module M00926, partly present)
1) L-Glutamyl-tRNA(Glu) <=> (S)-4-Amino-5-oxopentanoate. Reaction R04109.
2) (S)-4-Amino-5-oxopentanoate <=> 5-Aminolevulinate. Reaction R02272 (hemL, GFH48_34895), as in step 3 of module M00121.
3) 5-Aminolevulinate <=> Porphobilinogen. Reaction R00036 (hemB), as in step 4 of module M00121.
4) Porphobilinogen <=> Hydroxymethylbilane. Reaction R00084 (hemC), as in step 5 of module M00121.
5) Hydroxymethylbilane <=> Uroporphyrinogen III. Reaction R03165.
6) Uroporphyrinogen III <=> Coproporphyrinogen III. Reaction R03197 (hemE), as in step 7 of module M00121.
7) Coproporphyrinogen III <=> Coproporphyrin III. Coproporphyrinogen III + 3 Oxygen <=> Coproporphyrin III + 3 Hydrogen peroxide (R04178, EC 1.3.3.15). Catalysed by protoporphyrinogen/coproporphyrinogen III oxidase: hemG.
8) Coproporphyrin III <=> Fe-coproporphyrin III. Reaction R11329.
9) Fe-coproporphyrin III <=> Heme. Fe-coproporphyrin III + 2 Hydrogen peroxide <=> Heme + 2 CO2 + 4 H2O (R11522, EC 1.3.98.5). Catalysed by hydrogen peroxide-dependent heme synthase: GFH48_11135.

## Adenine ribonucleotide degradation, AMP => Urate (module M00958, partly present)
1) AMP <=> IMP. Reaction R00181.
2) IMP <=> Inosine. IMP + H2O <=> Inosine + Orthophosphate (R01126, EC 3.1.3.5). Catalysed by 5'-nucleotidase: GFH48_03855; 5'-nucleotidase: GFH48_25380.
3) From the substrate of step 1: AMP <=> Adenosine. AMP + H2O <=> Adenosine + Orthophosphate (R00183, EC 3.1.3.5). Catalysed by 5'-nucleotidase: GFH48_03855; 5'-nucleotidase: GFH48_25380.
4) Adenosine <=> Inosine. Adenosine + H2O <=> Inosine + Ammonia (R01560, EC 3.5.4.4). Catalysed by adenosine deaminase: GFH48_17610; purine-nucleoside/S-methyl-5'-thioadenosine phosphorylase / adenosine deaminase: pgeF (GFH48_29545).
5) Inosine <=> Hypoxanthine. Inosine + Orthophosphate <=> Hypoxanthine + alpha-D-Ribose 1-phosphate (R01863, EC 2.4.2.1). Catalysed by purine-nucleoside/S-methyl-5'-thioadenosine phosphorylase / adenosine deaminase: pgeF.
6) Hypoxanthine <=> Xanthine. Hypoxanthine + NAD+ + H2O <=> Xanthine + NADH + H+ (R01768, EC 1.17.1.4). Catalysed by xanthine dehydrogenase YagS FAD-binding subunit: GFH48_35600.
7) Xanthine <=> Urate. Xanthine + NAD+ + H2O <=> Urate + NADH + H+ (R02103, EC 1.17.1.4). Catalysed by xanthine dehydrogenase YagS FAD-binding subunit: GFH48_35600.

## Purine degradation, xanthine => urea (module M00546, partly present)
1) Xanthine <=> Urate. Reaction R02103 (GFH48_35600), as in step 7 of module M00958.
2) Urate <=> 5-Hydroxyisourate. Urate + Oxygen + H2O <=> 5-Hydroxyisourate + Hydrogen peroxide (R02106, EC 1.7.3.3). Catalysed by urate oxidase: pucL (GFH48_10320).
3) 5-Hydroxyisourate <=> 5-Hydroxy-2-oxo-4-ureido-2,5-dihydro-1H-imidazole-5-carboxylate. 5-Hydroxyisourate + H2O <=> 5-Hydroxy-2-oxo-4-ureido-2,5-dihydro-1H-imidazole-5-carboxylate (R06601, EC 3.5.2.17). Catalysed by 5-hydroxyisourate hydrolase: uraH (GFH48_10325).
4) 5-Hydroxy-2-oxo-4-ureido-2,5-dihydro-1H-imidazole-5-carboxylate <=> (S)-Allantoin. Reaction R06604.
5) (S)-Allantoin <=> Allantoate. (S)-Allantoin + H2O <=> Allantoate (R02425, EC 3.5.2.5). Catalysed by allantoinase: allB (GFH48_10200).
6) Allantoate <=> Urea. Allantoate + H2O <=> (S)-Ureidoglycolate + Urea (R02422, EC 3.5.3.4). Catalysed by allantoicase: alc (GFH48_10195).

## Trehalose biosynthesis, D-glucose-1P => trehalose (module M00565, partly present)
1) D-Glucose 1-phosphate <=> ADP-glucose. ATP + D-Glucose 1-phosphate <=> Diphosphate + ADP-glucose (R00948, EC 2.7.7.27). Catalysed by glucose-1-phosphate adenylyltransferase: glgC (GFH48_07635).
2) ADP-glucose <=> Amylose. Reaction R02421.
3) Amylose <=> Starch (R02110, EC 2.4.1.18). Catalysed by 1,4-alpha-glucan branching enzyme: glgB (GFH48_13780), glgB (GFH48_37820).
4) Starch <=> Maltodextrin. Starch + n H2O <=> (n+1) Maltodextrin (R11261, EC 3.2.1.68). Catalysed by isoamylase: glgX (GFH48_10865), glgX (GFH48_13690), glgX (GFH48_37850).
5) Maltodextrin <=> 1-alpha-D-[(1->4)-alpha-D-Glucosyl](n-1)-alpha-D-glucopyranoside (R01824, EC 5.4.99.15). Catalysed by (1->4)-alpha-D-glucan 1-alpha-D-glucosylmutase: treY (GFH48_10870).
6) 1-alpha-D-[(1->4)-alpha-D-Glucosyl](n-1)-alpha-D-glucopyranoside <=> alpha,alpha-Trehalose. 1-alpha-D-[(1->4)-alpha-D-Glucosyl](n-1)-alpha-D-glucopyranoside + H2O <=> alpha,alpha-Trehalose + Maltodextrin (R11256, EC 3.2.1.141). Catalysed by maltooligosyltrehalose trehalohydrolase: treZ (GFH48_10895).

## Thiamine biosynthesis, prokaryotes, AIR (+ DXP/glycine) => TMP/TPP (module M00895, partly present)
1) Sulfur-carrier protein <=> Adenylyl-[sulfur-carrier protein]. Reaction R07459.
2) Adenylyl-[sulfur-carrier protein] <=> Thiocarboxy-[sulfur-carrier protein]. Reaction R07461.
3) New starting compound: Glycine <=> Iminoglycine. Glycine + Oxygen <=> Iminoglycine + Hydrogen peroxide (R07463, EC 1.4.3.19). Catalysed by glycine oxidase: thiO (GFH48_29390).
4) 1-Deoxy-D-xylulose 5-phosphate + Iminoglycine + Thiocarboxy-[sulfur-carrier protein] <=> 2-[(2R,5Z)-2-Carboxy-4-methylthiazol-5(2H)-ylidene]ethyl phosphate. 1-Deoxy-D-xylulose 5-phosphate + Iminoglycine + Thiocarboxy-[sulfur-carrier protein] <=> 2-[(2R,5Z)-2-Carboxy-4-methylthiazol-5(2H)-ylidene]ethyl phosphate + Sulfur-carrier protein + 2 H2O (R10247, EC 2.8.1.10). Catalysed by thiazole synthase: GFH48_29380.
5) 2-[(2R,5Z)-2-Carboxy-4-methylthiazol-5(2H)-ylidene]ethyl phosphate <=> 2-(2-Carboxy-4-methylthiazol-5-yl)ethyl phosphate. Reaction R09977.
6) New starting compound: Aminoimidazole ribotide <=> 4-Amino-2-methyl-5-(phosphooxymethyl)pyrimidine. Aminoimidazole ribotide + S-Adenosyl-L-methionine <=> 4-Amino-2-methyl-5-(phosphooxymethyl)pyrimidine + 5'-Deoxyadenosine + L-Methionine + Formate + CO (R03472, EC 4.1.99.17). Catalysed by phosphomethylpyrimidine synthase: thiC (GFH48_20930).
7) 4-Amino-2-methyl-5-(phosphooxymethyl)pyrimidine <=> 4-Amino-5-hydroxymethyl-2-methylpyrimidine diphosphate. ATP + 4-Amino-2-methyl-5-(phosphooxymethyl)pyrimidine <=> ADP + 4-Amino-5-hydroxymethyl-2-methylpyrimidine diphosphate (R04509, EC 2.7.4.7). Catalysed by hydroxymethylpyrimidine/phosphomethylpyrimidine kinase: thiD (GFH48_07825).
8) 4-Amino-5-hydroxymethyl-2-methylpyrimidine diphosphate + 2-(2-Carboxy-4-methylthiazol-5-yl)ethyl phosphate <=> Thiamin monophosphate. Reaction R10712.
9) Thiamin monophosphate <=> Thiamin diphosphate. ATP + Thiamin monophosphate <=> ADP + Thiamin diphosphate (R00617, EC 2.7.4.16). Catalysed by thiamine-monophosphate kinase: GFH48_13105.

## Pyrimidine degradation, uracil => beta-alanine, thymine => 3-aminoisobutanoate (module M00046, partly present)
1) Uracil <=> 5,6-Dihydrouracil. Reaction R00978 or R00977.
2) 5,6-Dihydrouracil <=> 3-Ureidopropionate. 5,6-Dihydrouracil + H2O <=> 3-Ureidopropionate (R02269, EC 3.5.2.2). Catalysed by dihydropyrimidinase: hydA (GFH48_09965).
3) 3-Ureidopropionate <=> beta-Alanine. 3-Ureidopropionate + H2O <=> beta-Alanine + CO2 + Ammonia (R00905, EC 3.5.1.6). Catalysed by beta-ureidopropionase: GFH48_09970, GFH48_09985; beta-ureidopropionase / N-carbamoyl-L-amino-acid hydrolase: GFH48_24195.
4) New starting compound: Thymine <=> (R)-5,6-Dihydrothymine. Reaction R01415 or R11026.
5) (R)-5,6-Dihydrothymine <=> (R)-3-Ureidoisobutyrate. (R)-5,6-Dihydrothymine + H2O <=> (R)-3-Ureidoisobutyrate (R03055, EC 3.5.2.2). Catalysed by dihydropyrimidinase: hydA.
6) (R)-3-Ureidoisobutyrate <=> (R)-3-Amino-2-methylpropanoate. (R)-3-Ureidoisobutyrate + H2O <=> (R)-3-Amino-2-methylpropanoate + CO2 + Ammonia (R04666, EC 3.5.1.6). Catalysed by beta-ureidopropionase: GFH48_09970, GFH48_09985; beta-ureidopropionase / N-carbamoyl-L-amino-acid hydrolase: GFH48_24195.

## Guanine ribonucleotide biosynthesis, IMP => GDP,GTP (module M00050, partly present)
1) IMP <=> Xanthosine 5'-phosphate. IMP + NAD+ + H2O <=> Xanthosine 5'-phosphate + NADH + H+ (R01130, EC 1.1.1.205). Catalysed by IMP dehydrogenase: GFH48_17125.
2) Xanthosine 5'-phosphate <=> GMP. ATP + Xanthosine 5'-phosphate + Ammonia <=> AMP + Diphosphate + GMP (R01230, EC 6.3.5.2). Catalysed by GMP synthase (glutamine-hydrolysing): guaA (GFH48_17050). Alternatively: ATP + Xanthosine 5'-phosphate + L-Glutamine + H2O <=> AMP + Diphosphate + GMP + L-Glutamate (R01231, EC 6.3.5.2). Catalysed by GMP synthase (glutamine-hydrolysing): guaA.
3) GMP <=> GDP. ATP + GMP <=> ADP + GDP (R00332, EC 2.7.4.8). Catalysed by guanylate kinase: GFH48_33155.
4) GDP <=> GTP. Reaction R00330.

## Tyrosine degradation, tyrosine => homogentisate (module M00044, partly present)
1) L-Tyrosine <=> 3-(4-Hydroxyphenyl)pyruvate. L-Tyrosine + 2-Oxoglutarate <=> 3-(4-Hydroxyphenyl)pyruvate + L-Glutamate (R00734, EC 2.6.1.1, 2.6.1.9). Catalysed by aspartate aminotransferase: GFH48_17605; histidinol-phosphate aminotransferase: hisC, GFH48_29685, GFH48_30830.
2) 3-(4-Hydroxyphenyl)pyruvate <=> Homogentisate. 3-(4-Hydroxyphenyl)pyruvate + Oxygen <=> Homogentisate + CO2 (R02521, EC 1.13.11.27). Catalysed by 4-hydroxyphenylpyruvate dioxygenase: hppD (GFH48_24995).
3) Homogentisate <=> 4-Maleylacetoacetate. Homogentisate + Oxygen <=> 4-Maleylacetoacetate (R02519, EC 1.13.11.5). Catalysed by homogentisate 1,2-dioxygenase: GFH48_31740.
4) 4-Maleylacetoacetate <=> 4-Fumarylacetoacetate. Reaction R03181.
5) 4-Fumarylacetoacetate <=> Acetoacetate + Fumarate. Acetoacetate + Fumarate <=> 4-Fumarylacetoacetate + H2O (R01364, EC 3.7.1.2). Catalysed by fumarylacetoacetase: fahA (GFH48_17865).

## Molybdenum cofactor biosynthesis, GTP => molybdenum cofactor (module M00880, partly present)
1) GTP <=> (8S)-3',8-Cyclo-7,8-dihydroguanosine 5'-triphosphate. GTP + S-Adenosyl-L-methionine + Reduced acceptor <=> (8S)-3',8-Cyclo-7,8-dihydroguanosine 5'-triphosphate + 5'-Deoxyadenosine + L-Methionine + Acceptor (R09394, EC 4.1.99.22). Catalysed by GTP 3',8-cyclase: moaA (GFH48_31080).
2) (8S)-3',8-Cyclo-7,8-dihydroguanosine 5'-triphosphate <=> Precursor Z. (8S)-3',8-Cyclo-7,8-dihydroguanosine 5'-triphosphate + H2O <=> Precursor Z + Diphosphate (R11372, EC 4.6.1.17). Catalysed by cyclic pyranopterin monophosphate synthase: moaC (GFH48_23540).
3) Precursor Z <=> Molybdopterin. Precursor Z + 2 Thiocarboxy-[sulfur-carrier protein] <=> Molybdopterin + 2 Sulfur-carrier protein (R09395, EC 2.8.1.12). Catalysed by molybdopterin synthase catalytic subunit: GFH48_15060.
4) Molybdopterin <=> Adenylated molybdopterin. Reaction R09726.
5) Adenylated molybdopterin <=> Molybdoenzyme molybdenum cofactor. Adenylated molybdopterin + Molybdate <=> Molybdoenzyme molybdenum cofactor + AMP + H2O (R09735, EC 2.10.1.1). Catalysed by molybdopterin molybdotransferase: GFH48_20210, GFH48_23535.

## Ergothioneine biosynthesis, bacteria, histidine => ergothioneine (module M01062, partly present)
1) L-Glutamate + L-Cysteine <=> gamma-L-Glutamyl-L-cysteine. ATP + L-Glutamate + L-Cysteine <=> ADP + Orthophosphate + gamma-L-Glutamyl-L-cysteine (R00894, EC 6.3.2.2). Catalysed by glutamate---cysteine ligase: egtA (GFH48_07290).
2) New starting compound: L-Histidine <=> Hercynine. L-Histidine + 3 S-Adenosyl-L-methionine + H+ <=> Hercynine + 3 S-Adenosyl-L-homocysteine (R01169, EC 2.1.1.44). Catalysed by L-histidine Nalpha-methyltransferase: egtD (GFH48_07305).
3) gamma-L-Glutamyl-L-cysteine + Hercynine <=> gamma-L-Glutamyl-S-(hercyn-2-yl)-L-cysteine S-oxide. Hercynine + gamma-L-Glutamyl-L-cysteine + Oxygen <=> gamma-L-Glutamyl-S-(hercyn-2-yl)-L-cysteine S-oxide + H2O (R11013, EC 1.14.99.50). Catalysed by gamma-glutamyl hercynylcysteine S-oxide synthase: egtB (GFH48_07295).
4) gamma-L-Glutamyl-S-(hercyn-2-yl)-L-cysteine S-oxide <=> S-(Hercyn-2-yl)-L-cysteine S-oxide. gamma-L-Glutamyl-S-(hercyn-2-yl)-L-cysteine S-oxide + H2O <=> S-(Hercyn-2-yl)-L-cysteine S-oxide + L-Glutamate (R11021, EC 3.5.1.118). Catalysed by gamma-glutamyl hercynylcysteine S-oxide hydrolase: egtC (GFH48_07300).
5) S-(Hercyn-2-yl)-L-cysteine S-oxide <=> Ergothioneine. Reaction R11023.

## Phenylalanine biosynthesis, chorismate => phenylpyruvate => phenylalanine (module M00024, partly present)
1) Chorismate <=> Prephenate (R01715, EC 5.4.99.5). Catalysed by chorismate mutase: GFH48_29935; chorismate mutase: GFH48_17055; chorismate mutase: aroH (GFH48_31430).
2) Prephenate <=> Phenylpyruvate. Prephenate <=> Phenylpyruvate + H2O + CO2 (R01373, EC 4.2.1.51). Catalysed by prephenate dehydratase: pheA (GFH48_21055).
3) Phenylpyruvate <=> L-Phenylalanine. L-Phenylalanine + 2-Oxoglutarate <=> Phenylpyruvate + L-Glutamate (R00694, EC 2.6.1.1, 2.6.1.9). Catalysed by aspartate aminotransferase: GFH48_17605; histidinol-phosphate aminotransferase: hisC, GFH48_29685, GFH48_30830.

## C1-unit interconversion, prokaryotes (module M00140, partly present)
1) Tetrahydrofolate <=> 5,10-Methylenetetrahydrofolate. 5,10-Methylenetetrahydrofolate + Glycine + H2O <=> Tetrahydrofolate + L-Serine (R00945, EC 2.1.2.1). Catalysed by glycine hydroxymethyltransferase: GFH48_13615, GFH48_14125, GFH48_16785.
